Propanoate metabolism in Fusobacterium varium
Subsystem of 856.21 (emmamglass/PATHGENN), a genome-scale metabolic model of Fusobacterium varium. It holds 12 reactions and 27 genes.
The model file names no subsystems; reactions are grouped by the subsystem or pathway that their identifiers have in BiGG, VMH, KEGG or MetaCyc, so a group may be only a fragment of its pathway.
Gene identifiers with a prefix, such as fva:FV113G1_05330, appear to be sequence matches in KEGG and can belong to other species.

- Acetate + Acetoacetyl-CoA <=> Acetyl-CoA + Acetoacetate in the cytosol. Acetoacetyl-CoA:acetate CoA-transferase (EC 2.8.3.-, 2.8.3.8), encoded by fva:FV113G1_05330 or fva:FV113G1_05320.
- Glycerone-phosphate => Phosphate + 2-Oxopropanal in the cytosol. Glycerone-Phosphate Phosphate-Lyase (Methylglyoxal-Forming) (EC 4.2.3.3), encoded by fva:FV113G1_26430.
- 1,2-Propanediol + NAD <=> NADH + H+ + L-Lactaldehyde in the cytosol. Propane-1,2-diol:NAD+ oxidoreductase (EC 1.1.1.77), encoded by cpf:CPF_1046.
- Propionate + ATP <=> ADP + Propionyl phosphate in the cytosol. ATP:propanoate phosphotransferase (EC 2.7.2.1, 2.7.2.15), encoded by fva:FV113G1_09970.
- Propionyl-CoA + Phosphate <=> Propionyl phosphate + CoA in the cytosol. PTAALT-RXN (EC 2.3.1.-, 2.3.1.222, 2.3.1.8), encoded by fva:FV113G1_32190 or fva:FV113G1_09980 or ful:C4N20_01465 or rtg:NCTC13098_06494.
- Lactoyl-CoA + Propionate <=> L-Lactate + Propionyl-CoA in the cytosol. Lactoyl-Coa:Propanoate Coa-Transferase (EC 2.8.3.-, 2.8.3.1), encoded by fva:FV113G1_26860 or cpro:CPRO_16170.
- CoA + 2-Oxobutyrate <=> Formate + Propionyl-CoA in the cytosol. 2-Oxobutanoate formate lyase (EC 2.3.1.-, 2.3.1.54), encoded by fva:FV113G1_01690.
- CoA + 2-Oxobutyrate + 2 Oxidizedferredoxin <=> CO2 + H+ + Propionyl-CoA + 2 Reducedferredoxin in the cytosol. 2-oxobutanoate:ferredoxin 2-oxidoreductase (CoA-propanoylating) (EC 1.2.7.1, 1.2.7.2), encoded by fva:FV113G1_04690 or fva:FV113G1_04670 or ful:C4N20_03945 or fva:FV113G1_04700 or fva:FV113G1_27510 or harc:HARCEL1_04935.
- (2S)-propane-1,2-diol => H2O + Propanal in the cytosol. Propane-1,2-Diol Hydro-Lyase (EC 4.2.1.28), encoded by ful:C4N20_01500 or ful:C4N20_01490 or ful:C4N20_01495.
- Propanal + NADH + H+ <=> Optal + NAD in the cytosol. Propane-1,3-diol:NAD+ 1-oxidoreductase (EC 1.1.1.1, 1.1.1.202), encoded by fpd:CTM68_02785 or ful:C4N20_01510 or yel:LC20_02023.
- Lactoyl-CoA <=> H2O + Acrylyl-CoA in the cytosol. Lactoyl-CoA hydro-lyase (EC 4.2.1.54), encoded by fnf:BSQ88_08505 or cbn:CbC4_1682.
- 2-Hydroxybutyrate + NAD <=> NADH + H+ + 2-Oxobutyrate in the cytosol. 2-Hydroxybutyrate:NAD+ oxidoreductase (EC 1.1.1.27), encoded by ful:C4N20_05575.

Genes: fva:FV113G1_32190, fva:FV113G1_09980, ful:C4N20_01465, rtg:NCTC13098_06494, fva:FV113G1_01690, fva:FV113G1_04690, fva:FV113G1_04670, ful:C4N20_03945, fva:FV113G1_04700, fva:FV113G1_27510, harc:HARCEL1_04935, fpd:CTM68_02785, ful:C4N20_01510, yel:LC20_02023, fva:FV113G1_05330, fva:FV113G1_05320, fva:FV113G1_26430, cpf:CPF_1046, fva:FV113G1_09970, fva:FV113G1_26860, cpro:CPRO_16170, ful:C4N20_01500, ful:C4N20_01490, ful:C4N20_01495, fnf:BSQ88_08505, cbn:CbC4_1682, ful:C4N20_05575